Nostoc-punctiforme (paromita98/RECONSTRUCTION-OF-GENOME-SCALE-METABOLIC-MODEL): D-glucarate degradation I
Organism: Nostoc punctiforme
3 reactions.

1. (R)-Glycerate:NAD+ oxidoreductase, EC 1.1.1.60
   H+ + Tartronate semialdehyde + NADH -> NAD + Glycerate  (cytosol)

2. ATP:(R)-glycerate 2-phosphotransferase, EC 2.7.1.165
   ATP + Glycerate -> H+ + ADP + 2-Phospho-D-glycerate  (cytosol)

3. (R)-Glycerate:NADP+ oxidoreductase, EC 1.1.1.60
   H+ + Tartronate semialdehyde + NADPH -> NADP + Glycerate  (cytosol)